Reactions with no subsystem in Streptococcus sp. HSISB1
Subsystem of 1316409.3 (emmamglass/PATHGENN), a genome-scale metabolic model of Streptococcus sp. HSISB1. It holds 98 reactions and 109 genes.
Identifiers like sga:GALLO_0139 are KEGG genes, often of other species, which seem to stand in for this genome's matching genes.

1. NADH:(quinone-acceptor) oxidoreductase (rxn06429_c), EC 1.6.5.2
   Vitamin K + NADH + H+ <=> Reduced Vitamin K + NAD  (cytosol)
   Genes: sga:GALLO_0139 or bcz:BCE33L3128 or lgl:AO203_08005 or rsh:Rsph17029_3750

2. Fructokinase (rxn33497_c), EC 2.7.1.1, 2.7.1.4
   ATP + D-Fructose <=> D-fructose-6-phosphate + ADP + H+  (cytosol)
   Genes: sif:Sinf_1617

3. dTDPglucose 4-epimerase (rxn32605_c), EC 5.1.3.2
   dTDPglucose <=> dTDP-galactose  (cytosol)
   Genes: sif:Sinf_0208

4. O3-Acetyl-L-serine acetate-lyase (adding hydrogen sulfide) (rxn33241_c), EC 2.5.1.47, 2.5.1.49
   H2S2O3 + O-Acetyl-L-serine + trdrd <=> Acetate + Sulfite + H+ + L-Cysteine + trdox  (cytosol)
   Genes: sif:Sinf_0410 or clt:CM240_1282 or mbry:B1812_01580 or sif:Sinf_1010

5. Hydrogen Sulfide Nadp Oxidoreductase (rxn31408_c)
   3 H2O + NADP + H2S <=> NADPH + 5 H+ + Sulfite  (cytosol)
   Genes: git:C6V83_07625

6. Amp,Sulfite:Thioredoxin-Disulfide Oxidoreductase(Adenosine-5'-Phosphosulfate-Forming) (rxn05256_c), EC 1.8.4.10
   APS + trdrd <=> AMP + H+ + Sulfite + trdox  (cytosol)

7. O-Succinylhomoserine (Thiol)-Lyase (rxn32907_c), EC 2.5.1.48
   L-Cysteine + O-Succinyl-L-homoserine => Cystathionine + Succinate + H+  (cytosol)
   Genes: sif:Sinf_1497

8. protoporphyrinogen oxidase (anaerobic) (rxn09180_c), EC 1.3.3.4
   3 Fumarate + ProtoporphyrinogenIX <=> 3 Succinate + Protoporphyrin  (cytosol)

9. rxn45777_c
   O2 + 2-Oxoglutarate + L-Methionine <=> CO2 + Succinate + L-Methionine S-oxide  (cytosol)

10. protoporphyrinogen oxidase anaerobic (rxn13893_c)
   ProtoporphyrinogenIX <=> Protoporphyrin + 6 H+  (cytosol)

11. Protoporphyrinogen oxidase (rxn28460_c), EC 1.3.3.4
   3 O2 + 6 H+ + ProtoporphyrinogenIX <=> 6 H2O + Protoporphyrin  (cytosol)

12. Protein biosynthesis (protein_rxn)
   0.5 L-Alanine + 0.25 L-Arginine + 0.5 L-Asparagine + 0.5 L-Aspartate + 0.05 L-Cysteine + 0.25 L-Glutamine + 0.5 L-Glutamate + 0.5 Glycine + 0.05 L-Histidine + 0.5 L-Isoleucine + 0.5 L-Leucine + 0.5 L-Lysine + 0.25 L-Methionine + 0.5 L-Phenylalanine + 0.25 L-Proline + 0.5 L-Serine + 0.5 L-Threonine + 0.05 L-Tryptophan + 0.25 L-Tyrosine + 0.5 L-Valine + H2O + 20 ATP => Protein biosynthesis + 20 ADP + 20 Phosphate  (cytosol)

13. Biomass Reaction (biomass_GmPos)
   0.4 Protein biosynthesis + 0.15 RNA transcription + 0.05 DNA replication + 0.05 Lipid + 0.2 Cell Wall polymer + 0.2 Cofactor Pool + 20 H2O + 20 ATP => Biomass + 20 ADP + 20 Phosphate  (cytosol)

14. Acetaldehyde oxime hydro-lyase (rxn02030_c), EC 4.99.1.5
   Aldoxime <=> R-CN + H2O  (cytosol)
   Genes: noh:G5V57_16060

15. Methanol Hydrogen Peroxide Oxidoreductase (rxn31397_c), EC 1.11.1.21, 1.11.1.6, 1.11.1.7
   H2O2 + Methanol => Formaldehyde + 2 H2O  (cytosol)
   Genes: rsa:RSal33209_0845

16. (S)-2-Acetolactate pyruvate-lyase (carboxylating) (rxn34626_c), EC 2.2.1.6
   Pyruvate + 2-Hydroxyethyl-ThPP <=> (2S)-2-hydroxy-2-methyl-3-oxobutanoate + TPP  (cytosol)
   Genes: sga:GALLO_0305 or sif:Sinf_0653 or sif:Sinf_0289

17. (S)-2-Aceto-2-hydroxybutanoate pyruvate-lyase (carboxylating) (rxn31792_c), EC 2.2.1.6
   2-Oxobutyrate + 2-Hydroxyethyl-ThPP <=> 2-Aceto-2-hydroxybutanoate + TPP  (cytosol)
   Genes: sga:GALLO_0305 or sif:Sinf_0653 or sif:Sinf_0289

18. 2-Acetolactate pyruvate-lyase (carboxylating) (rxn33391_c), EC 2.2.1.6
   Pyruvate + 2-Hydroxyethyl-ThPP <=> TPP + ALCTT  (cytosol)
   Genes: sga:GALLO_0305 or sif:Sinf_0653 or sif:Sinf_0289

19. Nicotinate Nucleotide Pyrophosphate Phosphoribosyltransferase Carboxylating (rxn31437_c)
   5 PRPP + 3 Quinolinate + H+ => 13 CO + 6 PPi + 3 Nicotinate ribonucleotide  (cytosol)
   Genes: slu:KE3_1777

20. precorrin-6Y C5,15-methyltransferase (decarboxylating) (rxn04051_c), EC 2.1.1.132
   2 S-Adenosyl-L-methionine + Cobalt-precorrin 6B <=> Cobalt-precorrin 8 + 2 S-Adenosyl-homocysteine + CO2 + H+  (cytosol)
   Genes: mfs:MFS40622_0928 or mjh:JH146_1437 or csq:CSCA_5070

21. Melibiose Galactohydrolase (Glc-A) (rxn34775_c)
   H2O + Melibiose <=> Galactose + ALPHA-D-GLUCOSE  (cytosol)
   Genes: smn:SMA_0216

22. B-Galactosidase (rxn29965_c), EC 3.2.1.108, 3.2.1.23
   D-Glucose + Galactose => LACT + H2O  (cytosol)
   Genes: fpal:HYN49_04050 or lpg:BB562_15875 or pmw:B2K_29645 or bbi:BBIF_0507 or lrs:PX52LOC_03356

23. ATP:adenylylsulfate 3'-phosphotransferase (rxn03372_c), EC 2.7.1.25
   Adenylylselenate + ATP <=> 3'-Phosphoadenylylselenate + ADP + H+  (cytosol)
   Genes: cfm:BJL90_12025 or gur:Gura_3828 or sphs:ETR14_17095 or fer:FNB15_04195 or rpe:RPE_1761 or bvl:BF3285c1_0489

24. Pled (rxn26310_c), EC 2.7.7.65
   2 GTP <=> cdiGMP + 2 PPi + 2 H+  (cytosol)
   Genes: awo:Awo_c19010 or mhor:MSHOH_2111 or asoc:CB4_03438 or tjr:TherJR_1765 or pdc:CDIF630_00650 or dal:Dalk_2836 or wsu:WS0344 or kst:KSMBR1_1896 or mhaz:BHR79_03895 or metr:BSY238_2678

25. Purine-Nucleoside:Phosphate Ribosyltransferase (rxn01684_c), EC 2.4.2.1
   Purine + Ribose 1-phosphate => Nebularine + Phosphate  (cytosol)
   Genes: sga:GALLO_0941 or ols:Olsu_1422 or sif:Sinf_0708 or slu:KE3_0768

26. Acylphosphatase (rxn34191_c), EC 3.6.1.7
   1,3-Bisphospho-D-glycerate + H2O => Phosphate + H+ + 3-Phosphoglycerate  (cytosol)
   Genes: sga:GALLO_1813

27. [enzyme]-S-sulfanylcysteine:tRNA-uridine sulfurtransferase(ATP-hydrolysing) (rxn14132_c), EC 2.8.1.4
   tRNA uridine + C15812 + ATP <=> tRNA containing s2U + C15811 + PPi + AMP  (cytosol)
   Genes: sga:GALLO_2239 or sif:Sinf_1939

28. N-Acetylmuramoyl-Ala amidohydrolase (rxn02875_c), EC 3.5.1.28
   N-Acetylmuramoyl-Ala + H2O <=> N-Acetyl-D-muramoate + L-Alanine  (cytosol)
   Genes: scg:SCI_1345 or sga:GALLO_1519 or sub:SUB0705 or ssa:SSA_0860 or ssah:HSISS4_00916 or carc:NY10_944 or stc:str2006 or cml:BN424_2767 or aoe:Clos_2439

29. 3'(2'),5'-BISPHOSPHATE-NUCLEOTIDASE-RXN (rxn32810_c), EC 3.1.3.7
   Adenosine 3-5-bisphosphate + H2O => Phosphate + AMP  (cytosol)
   Genes: sif:Sinf_1297 or dal:Dalk_2742 or kst:KSMBR1_2007 or ssg:Selsp_1150 or roc:HF520_08895

30. glutathione-disulfide reductase (rxn34789_c), EC 1.8.1.7
   NADH + H+ + Oxidized glutathione <=> NAD + 2 GSH  (cytosol)
   Genes: sif:Sinf_1431 or sga:GALLO_1152

31. 4-(phosphonooxy)threonine:NAD oxidoreductase (rxn11663_c), EC 1.1.1.262
   NAD + 4-(Phosphonooxy)-threonine => NADH + CO2 + 3-Amino-2-oxopropyl phosphate  (cytosol)
   Genes: rhj:HZY79_12550

32. Udp-Glucose:1,2-Diacyl-3-O-(Alpha-D-Glucopyranosyl)-Sn-Glycerol (1->2) Glucosyltransferase (rxn06869_c), EC 2.4.1.208
   1,2-Diacyl-3-O-(alpha-D-glucopyranosyl)-sn-glycerol + UDP-glucose <=> Glcalpha1->2Glcalpha1->3acyl2Gro + UDP  (cytosol)
   Genes: sif:Sinf_1421

33. tRNA-guanine:queuine tRNA-ribosyltransferase (rxn06485_c), EC 2.4.2.29
   Base Q + tRNA guanine <=> tRNA queuine + Guanine  (cytosol)
   Genes: psf:PSE_3210 or slu:KE3_1912

34. Glycodeoxycholate amidohydrolase (rxn03094_c), EC 3.5.1.24
   Glycodeoxycholate + H2O <=> Deoxycholate + Glycine  (cytosol)
   Genes: edu:LIU_08430

35. Taurodeoxycholate amidohydrolase (rxn03095_c), EC 3.5.1.24
   Taurodeoxycholate + H2O <=> Taurine + Deoxycholate  (cytosol)
   Genes: edu:LIU_08430

36. CTP:tRNA cytidylyltransferase (rxn16221_c), EC 2.7.7.72
   tRNA with a 3' cytidine + CTP <=> tRNA with a 3' CC + PPi + H+  (cytosol)
   Genes: bpf:BpOF4_02070 or slu:KE3_1189

37. ATP:tRNA adenylyltransferase (rxn16223_c), EC 2.7.7.72
   tRNA with a 3' CC + ATP <=> tRNA with a 3' CCA end + PPi + H+  (cytosol)
   Genes: bpf:BpOF4_02070 or slu:KE3_1189

38. 2-dehydro-L-idonate:NADP+ 5-oxidoreductase (rxn15833_c), EC 1.1.1.274
   2-Dehydro-D-galactonate + NADP <=> 2,5-diketo-D-gluconate + NADPH + H+  (cytosol)
   Genes: sgg:SGGBAA2069_c13010 or sgt:SGGB_0897 or slu:KE3_1171

39. acetyl-CoA:phosphinothricin N-acetyltransferase (rxn15875_c), EC 2.3.1.183
   L-2-Amino-4-(hydroxymethylphosphinyl)butanoate + Acetyl-CoA <=> N-Acetylphinothricin + CoA + H+  (cytosol)
   Genes: sxi:SXIM_43020

40. UDP-glucose:ditrans,octacis-undecaprenyl-phosphate glucose phosphotransferase (rxn16485_c), EC 2.7.8.31
   (2Z,6Z,10Z,14Z,18Z,22Z,26Z,30Z,34E,38E)-3,7,11,15,19,23,27,31,35,39,43-undecamethyltetratetraconta-2,6,10,14,18,22,26,30,34,38,42-undecaen-1-yl phosphate + UDP-glucose <=> alpha-D-Glucopyranosyl-diphospho-ditrans,octacis-undecaprenol + UMP  (cytosol)
   Genes: slm:BIZ42_17880

41. Monocarboxylic acid amide amidohydrolase (rxn06522_c), EC 3.5.1.4
   Monocarboxylic acid amide + H2O <=> Carboxylic acid + NH3  (cytosol)
   Genes: lagg:B0E33_10030 or vei:Veis_0353

42. Reduced-Riboflavin:Nad+ Oxidoreductase (rxn08521_c), EC 1.5.1.30, 1.5.1.41
   NADH + 2 H+ + Riboflavin <=> Reduced riboflavin + NAD  (cytosol)
   Genes: ldb:Ldb2060

43. Fadh2:Nad+ Oxidoreductase (rxn08458_c), EC 1.5.1.37
   NADH + FAD + H+ <=> FADH2 + NAD  (cytosol)
   Genes: ldb:Ldb2060

44. 4-Carboxy-4-hydroxy-2-oxoadipate hydro-lyase (rxn03272_c), EC 4.2.1.80
   4-Carboxy-4-hydroxy-2-oxoadipate <=> 4-Carboxy-2-oxo-3-hexenedioate + H2O  (cytosol)
   Genes: ebw:BWG_0239

45. Alpha-Amylase, Amy3, Putative / 1,4-Alpha-D-Glucan Glucanohydrolase, Putative (rxn31228_c), EC 3.2.1.1
   Starch <=> Dextrin  (cytosol)
   Genes: slu:KE3_0908 or sga:GALLO_1632 or sif:Sinf_1443

46. ATP:N-acetyl-D-glucosamine 1-phosphotransferase (rxn15882_c), EC 2.7.1.162
   ATP + N-Acetyl-beta-D-glucosamine <=> ADP + H+ + 2-acetamido-2-deoxy-1-O-phosphonato-alpha-D-glucopyranose  (cytosol)
   Genes: sgn:SGRA_0649 or cgrn:4412665_01849

47. N,N'-diacetylchitobiose:phosphate N-acetyl-D-glucosaminyltransferase (rxn16785_c), EC 2.4.1.280
   2-acetamido-2-deoxy-1-O-phosphonato-alpha-D-glucopyranose + N-Acetyl-beta-D-glucosamine => Phosphate + Chitobiose  (cytosol)
   Genes: slu:KE3_1874

48. 6-Phospho-Beta-D-Glucosyl-(1->4)-D-Glucose 6-Phosphoglucohydrolase (rxn15078_c), EC 3.2.1.86
   cellobiose 6-phoshate + H2O <=> beta-D-Glucose + beta-D-Glucose 6-phosphate  (cytosol)
   Genes: sgg:SGGBAA2069_c03980 or sgg:SGGBAA2069_c09980 or sga:GALLO_1201 or sga:GALLO_1003 or sof:NCTC11214_02786 or slu:KE3_1118 or slu:KE3_0114

49. Sn-Glycerol-3-Phosphate:D-Glucose 6-Phosphotransferase (rxn15080_c), EC 2.7.1.142
   Glycerol-3-phosphate + beta-D-Glucose <=> Glycerol + beta-D-Glucose 6-phosphate  (cytosol)

50. cardiolipin synthase (periplasmic, n-C18:0) (rxn08231_c)
   2 Phosphatidylglycerol dioctadecanoyl <=> cardiolipin tetraoctadecanoyl + Glycerol  (cytosol)

51. cardiolipin hydrolase (periplasm, n-C18:0) (rxn08224_c)
   cardiolipin tetraoctadecanoyl + H2O <=> 1,2-dioctadecanoyl-sn-glycerol 3-phosphate + Phosphatidylglycerol dioctadecanoyl  (cytosol)

52. Phospholipase A1 (phosphatidate, n-C18:0) (periplasm) (rxn09128_c), EC 3.1.1.32
   1,2-dioctadecanoyl-sn-glycerol 3-phosphate + H2O <=> H+ + ocdca + 2-octadecanoyl-sn-glycerol 3-phosphate  (cytosol)

53. Lysophospholipase L2 (2-acylglycerophosphotidate, n-C18:0) (rxn08822_c), EC 3.1.1.5
   2-octadecanoyl-sn-glycerol 3-phosphate + H2O <=> 2 H+ + Glycerol-3-phosphate + ocdca  (cytosol)

54. Lysophospholipase L2 (2-acylglycerophosphotidate, n-C16:0) (rxn08820_c), EC 3.1.1.5
   2-hexadecanoyl-sn-glycerol 3-phosphate + H2O <=> 2 H+ + Glycerol-3-phosphate + Palmitate  (cytosol)

55. Phosphatidylglycerol synthase (n-C16:0) (rxn09111_c), EC 2.7.8.5
   CDP-1,2-dihexadecanoylglycerol + Glycerol-3-phosphate <=> CMP + Phosphatidylglycerophosphate dihexadecanoyl  (cytosol)

56. Lipid composition (lipid_rxn)
   0.005 Phosphatidylglycerophosphate ditetradecanoyl + 0.005 Phosphatidylglycerophosphate dihexadecanoyl + 0.005 Phosphatidylglycerol dioctadecanoyl + 0.005 Diglucosyl-1,2 dipalmitoylglycerol + 0.005 Diglucosyl-1,2 dimyristoylglycerol + 0.005 Monoglucosyl-1,2 dipalmitoylglycerol + 0.005 Monoglucosyl-1,2 dimyristoylglycerol => Lipid  (cytosol)

57. Phosphatidylglycerol synthase (n-C14:0) (rxn09109_c), EC 2.7.8.5
   Glycerol-3-phosphate + CDP-1,2-ditetradecanoylglycerol <=> CMP + Phosphatidylglycerophosphate ditetradecanoyl  (cytosol)

58. glycerol-3-phosphate acyltransferase (C14:0) (rxn08547_c), EC 2.3.1.15
   Glycerol-3-phosphate + Myristoyl-ACP <=> ACP + 1-tetradecanoyl-sn-glycerol 3-phosphate  (cytosol)

59. 1-tetradecanoyl-sn-glycerol 3-phosphate O-acyltransferase (n-C14:0) (rxn08084_c), EC 2.3.1.51
   1-tetradecanoyl-sn-glycerol 3-phosphate + H+ + Myristoyl-ACP <=> 1,2-ditetradecanoyl-sn-glycerol 3-phosphate + ACP  (cytosol)

60. diacylglycerol kinase (n-C14:0) (rxn08295_c), EC 2.7.1.107
   1,2-Diacyl-sn-glycerol ditetradecanoyl + ATP <=> 1,2-ditetradecanoyl-sn-glycerol 3-phosphate + ADP  (cytosol)

61. CDP-Diacylglycerol pyrophostatase (n-C14:0) (rxn08200_c), EC 3.6.1.26
   CDP-1,2-ditetradecanoylglycerol + H2O <=> CMP + H+ + 1,2-ditetradecanoyl-sn-glycerol 3-phosphate  (cytosol)

62. Phospholipase A1 (phosphatidate, n-C16:0) (periplasm) (rxn09126_c), EC 3.1.1.32
   H2O + 1,2-dihexadecanoyl-sn-glycerol 3-phosphate <=> H+ + Palmitate + 2-hexadecanoyl-sn-glycerol 3-phosphate  (cytosol)

63. Cyanoglycoside glucohydrolase (rxn32425_c), EC 3.2.1.21
   Cyanoglycoside + H2O <=> Cyanohydrin + D-Glucose  (cytosol)
   Genes: noa:BKM31_32915

64. Histidinol dehydrogenase (rxn28381_c), EC 1.1.1.23
   H2O + 2 NAD + L-Histidinol <=> 2 NADH + 3 H+ + L-Histidine  (cytosol)
   Genes: sif:Sinf_1278

65. Dihydrolipoamide Dehydrogenase (rxn38078_c), EC 1.8.1.4
   NAD + Dihydrolipoamide <=> NADH + H+ + Lipoamide  (cytosol)
   Genes: sga:GALLO_0870

66. PYRUVATEDECARB-RXN (rxn38276_c), EC 1.2.4.1
   Lipoamide + Pyruvate + H+ => S-Acetyldihydrolipoamide + CO2  (cytosol)
   Genes: stb:SGPB_0741 or sga:GALLO_0867 or sgt:SGGB_0852 or sga:GALLO_0868

67. 3-Methyl-2-Oxobutanoate:Lipoamide Oxidoreductase(Decarboxylating And Acceptor-2-Methylpropanoylating) (rxn30541_c), EC 1.2.4.4
   H+ + 3-Methyl-2-oxobutanoate + Lipoamide => S-(2-Methylpropionyl)-dihydrolipoamide + CO2  (cytosol)
   Genes: sta:STHERM_c19760

68. 2-oxoisovalerate dehydrogenase, putative / 3-methyl-2-oxobutanoate dehydrogenase, putative / branched-chain alpha-keto acid dehydrogenase E1 alpha subunit, putative (rxn31250_c), EC 1.2.4.4
   2-Oxo-3-methylvalerate + H+ + Lipoamide <=> S-(2-Methylbutanoyl)-dihydrolipoamide + CO2  (cytosol)
   Genes: sta:STHERM_c19760

69. rxn03282 (rxn03282_c), EC 1.1.1.1
   5beta-Cholestane-3alpha,7alpha,26-triol + NAD <=> 3alpha,7alpha-Dihydroxy-5beta-cholestan-26-al + NADH + H+  (cytosol)
   Genes: sga:GALLO_1932

70. Atp:L-Selenomethione S-Adenosyltransferase (rxn03264_c), EC 2.5.1.6
   H2O + ATP + Selenomethionine <=> Se-Adenosylselenomethionine + Phosphate + PPi + H+  (cytosol)
   Genes: slu:KE3_0672

71. Aconitate Hydratase, Glyoxysome (rxn35518_c), EC 4.2.1.3
   Citrate <=> Isocitrate  (cytosol)
   Genes: sif:Sinf_0580

72. UDP-N-acetylmuramoyl-L-alanyl-gamma-D-glutamyl-L-lysyl-D-alanyl-D-alanine carboxypeptidase (rxn14121_c)
   H2O + UDPMurAc(oyl-L-Ala-D-gamma-Glu-L-Lys-D-Ala-D-Ala) <=> UDP-N-acetylmuramoyl-L-alanyl-D-glutamyl-L-lysyl-D-alanine + D-Alanine  (cytosol)

73. Udp-N-Acetylmuramoyl-L-Alanyl-Gamma-D-Glutamyl-L-Lysyl-D-Alanyl-D-Alanine Carboxypeptidase (rxn06744_c), EC 3.4.17.8
   H2O + UDP-N-acetylmuramoyl-L-alanyl-D-glutamyl-L-lysyl-D-alanyl-D-alanine <=> UDP-N-acetylmuramoyl-L-alanyl-D-glutamyl-L-lysyl-D-alanine + D-Alanine  (cytosol)

74. myristoyl-UDP-glucosyltransferase (monoglucosyl) (rxn10281_c)
   UDP-glucose + 1,2-Diacyl-sn-glycerol ditetradecanoyl <=> UDP + Monoglucosyl-1,2 dimyristoylglycerol  (cytosol)

75. myristoyl-UDP-glucosyltransferase (diglucosyl) (rxn10272_c)
   UDP-glucose + Monoglucosyl-1,2 dimyristoylglycerol <=> UDP + Diglucosyl-1,2 dimyristoylglycerol  (cytosol)

76. 4-Aminobenzoate Hydroxylase (rxn18920_c), EC 1.14.13.27
   NADH-P-OR-NOP + O2 + 2 H+ + ABEE <=> p-Aminophenol + NAD(P)+ + H2O + CO2  (cytosol)

77. Cofactor Pool (cofactor_rxn)
   0.005 Mn2+ + 0.005 Mg + 0.005 K+ + 0.005 BIOT + 0.005 PAN + 0.005 Pyridoxol + 0.005 Folate + 0.005 Nicotinamide + 0.005 ABEE + 0.005 Riboflavin + 0.005 Thiamin + 0.005 Co2+ + 0.005 Na+ + 0.005 Ca2+ + 0.005 Fe2+ + 0.005 Cl- + 0.005 Acetyl-CoA + 0.0005 CoA + 0.0005 FAD + 0.005 NAD + 0.005 NADH + 0.005 NADP + 0.005 NADPH + 0.005 ATP + 0.005 ADP + 0.5 Phosphate + 0.005 PPi + 0.005 GTP + 0.005 GDP => Cofactor Pool  (cytosol)

78. Peptidoglycan synthesis (peptidoglycan_rxn)
   Undecaprenyl-diphospho-N-acetylmuramoyl-(N-acetylglucosamine)-L-alanyl-gamma-D-glutamyl-L-lysyl-D-alanyl-D-alanine + Undecaprenyl-diphospho-N-acetylmuramoyl--N-acetylglucosamine-L-ala-D-glu-meso-2-6-diaminopimeloyl-D-ala-D-ala + 4 ATP + H2O => generic peptidoglycan (mass) + Bactoprenyl diphosphate + 0.5 D-Alanine + 4 ADP + 4 Phosphate  (cytosol)

79. Gram positive cell wall biosynthesis (GmPos_cellwall)
   0.05 Teichoic acid + 1.5 generic peptidoglycan (mass) => Cell Wall polymer  (cytosol)

80. alcohol dehydrogenase [NAD(P)+] (rxn36080_c), EC 1.1.1.71
   Fenchyl alcohol + NADP <=> NADPH + H+ + Geranial  (cytosol)

81. Aldehyde Dehydrogenase [Nad(P)+] (rxn36506_c), EC 1.2.1.5
   Geranial + H2O + NADP + 2 H+ <=> NADPH + Decanoate  (cytosol)

82. palmitoyl-UDP-glucosyltransferase (monoglucosyl) (rxn10280_c)
   1,2-Diacyl-sn-glycerol dihexadecanoyl + UDP-glucose <=> UDP + Monoglucosyl-1,2 dipalmitoylglycerol  (cytosol)

83. palmitoyl-UDP-glucosyltransferase (diglucosyl) (rxn10271_c)
   UDP-glucose + Monoglucosyl-1,2 dipalmitoylglycerol <=> UDP + Diglucosyl-1,2 dipalmitoylglycerol  (cytosol)

84. diacylglycerol kinase (n-C16:0) (rxn34879_c), EC 2.7.1.107
   ATP + 1,2-Diacyl-sn-glycerol dihexadecanoyl <=> 1,2-dihexadecanoyl-sn-glycerol 3-phosphate + ADP  (cytosol)

85. CDP-Diacylglycerol pyrophostatase (n-C16:0) (rxn08202_c), EC 3.6.1.26
   CDP-1,2-dihexadecanoylglycerol + H2O <=> CMP + H+ + 1,2-dihexadecanoyl-sn-glycerol 3-phosphate  (cytosol)

86. mevalonate kinase (utp) (rxn09614_c)
   UTP + Mevalonic acid <=> UDP + H+ + 5-phosphomevalonate  (cytosol)

87. Teichoic acid biosynthesis (teichoicacid_rxn)
   N-Acetyl-beta-D-mannosaminyl-1,4-N-acetyl-D- glucosaminyldiphosphoundecaprenol + CDPglycerol => CMP + Teichoic acid  (cytosol)

88. DNA replication (dna_rxn)
   dATP + 0.5 dCTP + TTP + 0.5 dGTP + 4 ATP + H2O => DNA replication + 4 ADP + 4 Phosphate + PPi  (cytosol)

89. Sodium Pump (rxn18910_c), EC 3.6.3.9, 7.2.2.l
   H2O [extracellular] + ATP [cytosol] + 2 K+ [extracellular] + 3 Na+ [extracellular] <=> ADP [cytosol] + Phosphate [cytosol] + H+ [cytosol] + 2 K+ [cytosol] + 3 Na+ [cytosol]

90. RNA transcription (rna_rxn)
   0.5 CTP + 0.5 UTP + 2 ATP + 0.5 GTP + H2O => RNA transcription + 2 ADP + 2 Phosphate + PPi  (cytosol)

91. Methenyltetrahydrofolate cyclohydrolase (rxn34053_c), EC 3.5.4.9
   H2O + 5-Methyltetrahydrofolate => 4 H+ + 10-Formyltetrahydrofolate  (cytosol)

92. rxn41598_c, EC 1.18.6.2
   40 H2O + 40 ATP + N2 + 12 Reduced-ferredoxins <=> 3 H2 + 40 ADP + 40 Phosphate + 2 NH3 + 26 H+ + 12 Oxidized-ferredoxins  (cytosol)

93. rxn40643_c, EC 1.14.14.47
   3 Reduced-flavodoxins + 4 O2 + 2 L-Arginine + 4 H+ <=> 3 Oxidized-flavodoxins + 4 H2O + 2 Citrulline + 2 NO  (cytosol)

94. Acetyl-Coa Carboxylase (Biotin-Dependent) (rxn34705_c), EC 6.4.1.2
   Carboxybiotin-carboxyl-carrier protein + Acetyl-CoA <=> Holo-[carboxylase] + Malonyl-CoA  (cytosol)
   Genes: sga:GALLO_0345 or sga:GALLO_0344

95. B-Ketoacyl Synthetase (Octadecanoate) (rxn10029_c)
   16 NADPH + Acetyl-CoA + 23 H+ + 8 Malonyl-CoA => ocdca + 7 H2O + 16 NADP + 9 CoA + 8 CO2  (cytosol)

96. B-Ketoacyl Synthetase (Palmitate, N-C16:0) (rxn05291_c)
   14 NADPH + Acetyl-CoA + 20 H+ + 7 Malonyl-CoA => 6 H2O + 14 NADP + 8 CoA + 7 CO2 + Palmitate  (cytosol)

97. Acetyl-Coa:Malonyl-Coa C-Acetyltransferase (Decarboxylating) (rxn16368_c), EC 2.3.1.194
   Acetyl-CoA + H+ + Malonyl-CoA <=> CoA + CO2 + Acetoacetyl-CoA  (cytosol)

98. biotin carboxylase (rxn34708_c), EC 6.3.4.14
   ATP + H2CO3 + Holo-[carboxylase] <=> ADP + Phosphate + H+ + Carboxybiotin-carboxyl-carrier protein  (cytosol)
   Genes: smn:SMA_0371